Inositol phosphate metabolism in Mycolicibacterium neoaurum VKM Ac-1815D
Subsystem of KBase model GCF_000317305.3, a genome-scale metabolic model of Mycolicibacterium neoaurum VKM Ac-1815D. It holds 7 reactions and 7 genes.
The model file names no subsystems; reactions are grouped by the subsystem or pathway that their identifiers have in BiGG, VMH, KEGG or MetaCyc, so a group may be only a fragment of its pathway.

reaction | equation | compartment | EC | gene rule | PMID
rxn00881_c0: 1D-myo-Inositol 1-phosphate phosphohydrolase | H2O + Inositol 1-phosphate => Phosphate + L-Inositol | cytosol | 3.1.3.25 | D174_RS13080 and D174_RS11845 | -
rxn00609_c0: myo-Inositol-1-phosphate synthase | Inositol 1-phosphate <=> D-glucose-6-phosphate | cytosol | - | D174_RS02290 | -
rxn01176_c0: 2-Deoxy-5-keto-D-gluconic acid 6-phosphate Dihydroxyacetone phosphate-lyase | DKHP <=> Glycerone-phosphate + 3-Oxopropanoate | cytosol | 4.1.2.29 | D174_RS18925 | -
rxn00882_c0: 1D-myo-Inositol 4-phosphate phosphohydrolase | H2O + Inositol 4-phosphate => Phosphate + L-Inositol | cytosol | 3.1.3.25 | D174_RS13080 and D174_RS11845 | -
rxn02007_c0: 2,4,6/3,5-Pentahydroxycyclohexanone hydro-lyase | 2-Inosose => H2O + DKDI | cytosol | 4.2.1.44 | D174_RS18890 | -
rxn12147_c0: 3D-(3,5/4)-Trihydroxycyclohexane-1,2-dione acylhydrolase (decyclizing) | H2O + DKDI => H+ + 5-Deoxy glucuronic acid | cytosol | 3.7.1.-, 3.7.1.22 | D174_RS18935 | -
rxn12146_c0: 5-Deoxy-glucuranate isomerase | 5-Deoxy glucuronic acid <=> DKH | cytosol | 5.3.1.- | D174_RS18930 | -

Genes: D174_RS13080, D174_RS11845, D174_RS02290, D174_RS18925, D174_RS18930, D174_RS18890, D174_RS18935